Model Exported from COBRA Toolbox (emilpaulitz/PCM): Nucleotide metabolism
Organism: Arabidopsis thaliana
45 reactions and 44 genes.

- adenylo-succinate -> Adenosine 5-monophosphate + Fumarate in the chloroplast. N6-(1,2-dicarboxyethyl)AMP AMP-lyase (fumarate-forming) (EC 4.3.2.2), no gene assigned. Rhea 16853, 16854; KEGG R01083; MetaNetX MNXR190613.
- Adenosine 5-triphosphate + Adenosine 5-monophosphate <-> 2 Adenosine 5-diphosphate in the chloroplast. ATP:AMP phosphotransferase (EC 2.7.4.3), encoded by Lj5g3v2133680.1. Rhea 12973, 12974; KEGG R00127; MetaNetX MNXR95450.
- Adenosine 5-triphosphate + H+, proton + IDP <-> Adenosine 5-diphosphate + ITP in the chloroplast. ATP:IDP phosphotransferase (EC 2.7.4.6), encoded by Lj4g3v1389120.1 or Lj4g3v3003910.1. Rhea 30347, 30348; KEGG R00722; MetaNetX MNXR189751.
- Adenosine 5-triphosphate + Uridine 5-phosphate <-> Adenosine 5-diphosphate + Uridine diphosphate in the chloroplast. ATP:UMP phosphotransferase (EC 2.7.4.14, 2.7.4.22), encoded by AT3G18680 [At3g18680]. Rhea 24400, 24401; KEGG R00158; MetaNetX MNXR188974.
- Adenosine 5-triphosphate + H+, proton + dTDP <-> Adenosine 5-diphosphate + dTTP in the chloroplast. ATP:dTDP phosphotransferase (EC 2.7.4.6), encoded by NDPK3 [At4g11010] or NDPK2 [At5g63310] or AT4G23900 [At4g23900]. Rhea 27682, 27683; KEGG R02093; MetaNetX MNXR101937.
- Adenosine 5-triphosphate + H+, proton + dCDP <-> Adenosine 5-diphosphate + dCTP in the chloroplast. ATP:dCDP phosphotransferase (EC 2.7.4.6), encoded by NDPK3 [At4g11010] or NDPK2 [At5g63310] or AT4G23900 [At4g23900]. Rhea 27678, 27679; KEGG R02326; MetaNetX MNXR101939.
- Adenosine 5-triphosphate + dUDP <-> Adenosine 5-diphosphate + dUTP in the chloroplast. ATP:dUDP phosphotransferase (EC 2.7.4.6), encoded by NDPK3 [At4g11010] or NDPK2 [At5g63310] or AT4G23900 [At4g23900]. Rhea 28582, 28583; KEGG R02331; MetaNetX MNXR101938.
- Adenosine 5-triphosphate + GMP <-> Adenosine 5-diphosphate + Guanosine diphosphate + 2 H+, proton in the chloroplast. ATP:GMP phosphotransferase (EC 2.7.4.8), encoded by AT3G06200 [At3g06200]. Rhea 20780, 20781; KEGG R00332; MetaNetX MNXR188119. Imported from aragem model, gpr from Uniprot
- Adenosine 5-triphosphate + Cytidine 5-monophosphate <-> Adenosine 5-diphosphate + CDP in the chloroplast. ATP:CMP phosphotransferase (EC 2.7.4.14, 2.7.4.25), encoded by A0A699GDF5. Rhea 11600, 11601; KEGG R00512; MetaNetX MNXR190870. Imported from aragem model, gpr from Uniprot
- Adenosine 5-diphosphate + Thioredoxin -> H2O, water + dADP + Thioredoxin disulfide in the chloroplast. 2'-deoxyadenosine 5'-diphosphate:oxidized-thioredoxin 2'-oxidoreductase (EC 1.17.4.1), no gene assigned. KEGG R02017; MetaNetX MNXR146315. Evidence and GPR from Uniprot or BRENDA
- H2O, water + Adenosine 5-triphosphate -> Diphosphate, Pyrophosphate + Adenosine 5-monophosphate + H+, proton in the chloroplast. ATP pyrophosphohydrolase (EC 3.1.4.1, 3.6.1.8, 3.6.1.9), no gene assigned. Rhea 14245, 14246; KEGG R00087; MetaNetX MNXR145807.
- Diphosphate, Pyrophosphate + Adenosine 5-monophosphate <-> 5-Phosphoribosyl 1-pyrophosphate + Adenine in the chloroplast. AMP:diphosphate phospho-D-ribosyltransferase (EC 2.4.2.7), encoded by APT1 [At1g27450]. Rhea 16609, 16610; KEGG R00190; MetaNetX MNXR190607.
- Diphosphate, Pyrophosphate + Uridine 5-phosphate <-> Uracil + 5-Phosphoribosyl 1-pyrophosphate in the chloroplast. UMP:diphosphate phospho-alpha-D-ribosyltransferase (EC 2.4.2.9), encoded by UPP [At3g53900]. Rhea 13017, 13018; KEGG R00966; MetaNetX MNXR198519.
- H2O, water + Adenosine 5-monophosphate -> Orthophosphate + Adenosine in the chloroplast. adenosine 5'-monophosphate phosphohydrolase (EC 3.1.3.5), encoded by GRMZM2G044819_T01.CDS or GRMZM2G044819_T02.CDS or GRMZM2G044819_T03.CDS. Rhea 29375, 29376; KEGG R00183; MetaNetX MNXR188533. Evidence and GPR from Uniprot or BRENDA
- Adenosine 5-triphosphate + Adenosine -> Adenosine 5-diphosphate + Adenosine 5-monophosphate + H+, proton in the chloroplast. ATP:adenosine 5'-phosphotransferase (EC 2.7.1.20), encoded by GRMZM2G144245_T01.CDS or GRMZM2G051842_T01.CDS or GRMZM2G171400_T01.CDS or GRMZM2G473104_T01.CDS or GRMZM2G072091_T01.CDS or GRMZM2G121128_T01.CDS or GRMZM2G051842_T02.CDS. Rhea 20824, 20825; KEGG R00185; MetaNetX MNXR190585. Evidence and GPR from Uniprot or BRENDA
- H2O, water + Adenosine 5-monophosphate + H+, proton -> Ammonia + Inosine 5-Monophosphate in the chloroplast. AMP aminohydrolase (EC 3.5.4.17, 3.5.4.6), encoded by Potri.006G102000 or Potri.016G119300 or Potri.010G034800. Rhea 14777, 14778; KEGG R00181; MetaNetX MNXR190279. Evidence and GPR from Uniprot or BRENDA
- H2O, water + NAD+ + H+, proton + Inosine 5-Monophosphate <-> NADH + Xanthosine 5'-phosphate in the chloroplast. IMP:NAD+ oxidoreductase (EC 1.1.1.205), encoded by GRMZM2G035042_T01.CDS. Rhea 11708, 11709; KEGG R01130; MetaNetX MNXR188253. Evidence and GPR from Uniprot or BRENDA
- H2O, water + Adenosine 5-triphosphate + Glutamine + Xanthosine 5'-phosphate -> Diphosphate, Pyrophosphate + Adenosine 5-monophosphate + Glutamate + 2 H+, proton + GMP in the chloroplast. xanthosine-5'-phosphate:L-glutamine amido-ligase (AMP-forming) (EC 6.3.5.2), encoded by GRMZM2G029573_T02.CDS or GRMZM2G029573_T03.CDS or GRMZM2G029573_T04.CDS or GRMZM2G147450_T03.CDS or GRMZM2G147450_T01.CDS or GRMZM2G147450_T02.CDS or GRMZM2G029573_T01.CDS. Rhea 11680, 11681; KEGG R01231; MetaNetX MNXR188149. Evidence and GPR from Uniprot or BRENDA
- Adenosine 5-triphosphate + H+, proton + dGDP -> Adenosine 5-diphosphate + dGTP in the chloroplast. ATP:dGDP phosphotransferase (EC 2.7.4.6), encoded by NDPK3 [At4g11010] or NDPK2 [At5g63310] or AT4G23900 [At4g23900]. Rhea 27690, 27691; KEGG R01857; MetaNetX MNXR96118.
- Adenosine 5-triphosphate + H+, proton + dTMP -> Adenosine 5-diphosphate + dTDP in the chloroplast. ATP:dTMP phosphotransferase (EC 2.7.4.12, 2.7.4.9), no gene assigned. Rhea 13517, 13518; KEGG R02094; MetaNetX MNXR97804. Imported from aragem model, gpr from Uniprot
- Adenosine 5-triphosphate + H+, proton + Deoxyuridine -> Adenosine 5-diphosphate + dUMP in the chloroplast. ATP:deoxyuridine 5'-phosphotransferase (EC 2.7.1.145, 2.7.1.21), no gene assigned. Rhea 28206, 28207; KEGG R02099; MetaNetX MNXR97817. Imported from aragem model, gpr from Uniprot
- NADPH + H+, proton + 5,10-Methylenetetrahydrofolate + dUMP -> NADP+ + 5,6,7,8-Tetrahydrofolate + dTMP in the chloroplast. 5,10-methylenetetrahydrofolate,NADPH:dUMP C-methyltransferase (EC 2.1.1.148), encoded by GRMZM2G003109_T01.CDS or GRMZM2G161337_T02.CDS or GRMZM2G161337_T01.CDS or GRMZM2G161337_T03.CDS or AC206201.3_FGT004.CDS. Rhea 29043, 29044; KEGG R06613; MetaNetX MNXR188918. Evidence and GPR from Uniprot or BRENDA
- Guanosine diphosphate + 3 H+, proton + Thioredoxin -> H2O, water + dGDP + Thioredoxin disulfide in the chloroplast. 2'-deoxyguanosine 5'-diphosphate:oxidized-thioredoxin 2'-oxidoreductase (EC 1.17.4.1), no gene assigned. KEGG R02019; MetaNetX MNXR146321. Evidence and GPR from Uniprot or BRENDA
- H2O, water + Guanosine triphosphate -> Orthophosphate + Guanosine diphosphate + H+, proton in the chloroplast. GTP phosphohydrolase (EC 3.6.1.5, 3.6.5.1, 3.6.5.2, 3.6.5.3), encoded by OtCpg00250. Rhea 19669, 19670; KEGG R00335; MetaNetX MNXR188537. Imported from aragem model, gpr from Uniprot
- 3 H+, proton + CDP + Thioredoxin -> H2O, water + dCDP + Thioredoxin disulfide in the chloroplast. 2'-deoxycytidine diphosphate:oxidized-thioredoxin 2'-oxidoreductase (EC 1.17.4.1), no gene assigned. KEGG R02024; MetaNetX MNXR146327. Evidence and GPR from Uniprot or BRENDA
- H2O, water + Cytidine 5-monophosphate -> Orthophosphate + Cytidine in the chloroplast. cytidine-5'-monophosphate phosphohydrolase (EC 3.1.3.5, 3.1.3.91), encoded by GRMZM2G044819_T01.CDS or GRMZM2G044819_T02.CDS or GRMZM2G044819_T03.CDS. Rhea 29367, 29368; KEGG R00511; MetaNetX MNXR188531. Evidence and GPR from Uniprot or BRENDA
- Adenosine 5-triphosphate + Cytidine -> Adenosine 5-diphosphate + Cytidine 5-monophosphate + H+, proton in the chloroplast. ATP:cytidine 5'-phosphotransferase (EC 2.7.1.213, 2.7.1.48), encoded by UKL2 [At3g27190] or UK/UPRT1 [At5g40870]. Rhea 24674, 24675; KEGG R00513; MetaNetX MNXR190860. Imported from aragem model, gpr from Uniprot
- H2O, water + H+, proton + dUTP -> Diphosphate, Pyrophosphate + dUMP in the chloroplast. dUTP nucleotidohydrolase (EC 3.6.1.23), encoded by unknown gene. Rhea 10248, 10249; KEGG R02100; MetaNetX MNXR97822. Evidence and GPR from Uniprot or BRENDA
- H2O, water + H+, proton + Cytidine -> Ammonia + Uridine in the chloroplast. cytidine aminohydrolase (EC 3.5.4.5), encoded by Potri.006G150600 or Potri.018G066400. Rhea 16069, 16070; KEGG R01878; MetaNetX MNXR190856. Evidence and GPR from Uniprot or BRENDA
- Adenosine 5-triphosphate + Uridine -> Adenosine 5-diphosphate + H+, proton + Uridine 5-phosphate in the chloroplast. ATP:uridine 5'-phosphotransferase (EC 2.7.1.213, 2.7.1.48), encoded by UKL2 [At3g27190] or UK/UPRT1 [At5g40870]. Rhea 16825, 16826; KEGG R00964; MetaNetX MNXR188986. Imported from aragem model, gpr from Uniprot
- Formate + Uridine triphosphate + H+, proton -> H2O, water + CO2, carbon dioxide + dUTP in the chloroplast. UTP:formate 2'-oxidoreductase (EC 1.1.98.6), no gene assigned. Rhea 51628, 51629; KEGG R11635; MetaNetX MNXR123408. Evidence and GPR from Uniprot or BRENDA
- H2O, water + Uridine 5-phosphate -> Orthophosphate + Uridine in the chloroplast. uridine 5'-monophosphate phosphohydrolase (EC 3.1.3.5), encoded by GRMZM2G044819_T01.CDS or GRMZM2G044819_T02.CDS or GRMZM2G044819_T03.CDS. Rhea 29359, 29360; KEGG R00963; MetaNetX MNXR188529. Evidence and GPR from Uniprot or BRENDA
- Guanosine triphosphate + Uridine -> Guanosine diphosphate + H+, proton + Uridine 5-phosphate in the chloroplast. GTP:uridine 5'-phosphotransferase (EC 2.7.1.48), encoded by UKL2 [At3g27190] or UK/UPRT1 [At5g40870]. Rhea 27650, 27651; KEGG R00968; MetaNetX MNXR188988. Imported from aragem model, gpr from Uniprot
- Adenosine 5-triphosphate + H+, proton + Guanosine -> Adenosine 5-diphosphate + GMP in the chloroplast. ATP:guanosine 5'-phosphotransferase (EC 2.7.1.73), no gene assigned. Rhea 27710, 27711; KEGG R01228; MetaNetX MNXR188159. Evidence and GPR from Uniprot or BRENDA
- H2O, water + GMP -> Orthophosphate + 2 H+, proton + Guanosine in the chloroplast. guanosine 5'-monophosphate phosphohydrolase (EC 3.1.3.5), encoded by GRMZM2G044819_T01.CDS or GRMZM2G044819_T02.CDS or GRMZM2G044819_T03.CDS. Rhea 27714, 27715; KEGG R01227; MetaNetX MNXR188143. Evidence and GPR from Uniprot or BRENDA
- H2O, water + H+, proton + Deoxycytidine -> Ammonia + Deoxyuridine in the chloroplast. deoxycytidine aminohydrolase (EC 3.5.4.5), encoded by Potri.006G150600 or Potri.018G066400. Rhea 13433, 13434; KEGG R02485; MetaNetX MNXR97207. Evidence and GPR from Uniprot or BRENDA
- H2O, water + H+, proton + dCMP -> Ammonia + dUMP in the chloroplast. dCMP aminohydrolase (EC 3.5.4.12), encoded by Potri.012G097800 or Potri.015G096400. Rhea 22924, 22925; KEGG R01663; MetaNetX MNXR155691. Evidence and GPR from Uniprot or BRENDA
- Adenosine 5-triphosphate + Guanosine diphosphate -> Adenosine 5-diphosphate + Guanosine triphosphate in the chloroplast. ATP:GDP phosphotransferase (EC 2.7.4.6), encoded by Lj4g3v1389120.1 or Lj4g3v3003910.1. Rhea 27686, 27687; KEGG R00330; MetaNetX MNXR190718.
- Guanosine triphosphate + Cytidine -> Guanosine diphosphate + Cytidine 5-monophosphate + H+, proton in the chloroplast. GTP:cytidine 5'-phosphotransferase (EC 2.7.1.48), encoded by UKL2 [At3g27190] or UK/UPRT1 [At5g40870]. Rhea 28162, 28163; KEGG R00517; MetaNetX MNXR190862. Imported from aragem model, gpr from Uniprot
- H2O, water + dCTP -> Ammonia + 3 H+, proton + dUTP in the chloroplast. dCTP aminohydrolase (EC 3.5.4.13), no gene assigned. Rhea 22680, 22681; KEGG R02325; MetaNetX MNXR155694. Evidence and GPR from Uniprot or BRENDA
- Adenosine 5-triphosphate + Ammonia + Xanthosine 5'-phosphate -> Diphosphate, Pyrophosphate + Adenosine 5-monophosphate + 2 H+, proton + GMP in the chloroplast. xanthosine-5'-phosphate:ammonia ligase (AMP-forming) (EC 6.3.5.2), no gene assigned. Rhea 18301, 18302; KEGG R01230; MetaNetX MNXR188147. Evidence and GPR from Uniprot or BRENDA
- Adenosine 5-triphosphate + dADP -> Adenosine 5-diphosphate + dATP in the chloroplast. ATP:dADP phosphotransferase (EC 2.7.4.6), encoded by Lj4g3v1389120.1 or Lj4g3v3003910.1. Rhea 27674, 27675; KEGG R01137; MetaNetX MNXR101940.
- Adenosine 5-triphosphate + CDP -> Adenosine 5-diphosphate + Cytidine triphosphate in the chloroplast. ATP:CDP phosphotransferase (EC 2.7.4.6), encoded by Lj4g3v1389120.1 or Lj4g3v3003910.1. Rhea 25237, 25238; KEGG R00570; MetaNetX MNXR188503.
- Adenosine 5-triphosphate + Uridine diphosphate -> Adenosine 5-diphosphate + Uridine triphosphate in the chloroplast. ATP:UDP phosphotransferase (EC 2.7.4.6), encoded by Lj4g3v1389120.1 or Lj4g3v3003910.1. Rhea 25098, 25099; KEGG R00156; MetaNetX MNXR188501.
- Uridine diphosphate + Thioredoxin -> H2O, water + dUDP + Thioredoxin disulfide in the chloroplast. 2'-deoxyuridine 5'-diphosphate:oxidized-thioredoxin 2'-oxidoreductase (EC 1.17.4.1), no gene assigned. KEGG R02018; MetaNetX MNXR146333. Evidence and GPR from Uniprot or BRENDA